# Sulfur relay system - Bacillus cereus NC7401
KEGG pathway bnc04122
Organism: Bacillus cereus NC7401 (Prokaryotes > Bacteria > Bacilli > Bacillus)
Derived from the reference map by orthology, which does not show that the pathway is active here.
Class: Genetic Information Processing > Folding, sorting and degradation

[Interactions and regulation (reference wiring, genes placed by orthology)]
  BCN_4307 [iscS]/BCN_4340 [iscS]/BCN_4557 [iscS] activates BCN_1558 [TST].
  BCN_4307 [iscS]/BCN_4340 [iscS]/BCN_4557 [iscS] activates BCN_0762 [tusA]/BCN_0761 [tusA].
  BCN_3374 [moaD]/BCN_2096 [moaD]/BCN_4628 [moaD] binds BCN_2093 [moeB]/BCN_4633 [moeB]/BCN_3377 [moeB].
  BCN_3374 [moaD]/BCN_2096 [moaD]/BCN_4628 [moaD] activates BCN_3375 [MOCS2B]/BCN_2095 [MOCS2B]/BCN_4629 [MOCS2B].
  BCN_4307 [iscS]/BCN_4340 [iscS]/BCN_4557 [iscS] activates BCN_2093 [moeB]/BCN_4633 [moeB]/BCN_3377 [moeB].
  BCN_4307 [iscS]/BCN_4340 [iscS]/BCN_4557 [iscS] activates BCN_4556 [thiI].
  BCN_4556 [thiI] binds BCN_0711 [thiF].
  BCN_0709 [thiS] activates BCN_0711 [thiF].

[Genes]
  BCN_4307: aminotransferase, class V [K04487; EC 2.8.1.7]
  BCN_4340: aminotransferase, class V [K04487; EC 2.8.1.7]
  BCN_4557: aminotransferase, class V [K04487; EC 2.8.1.7]
  BCN_1558: rhodanese-like domain protein [K01011; EC 2.8.1.1, 2.8.1.2]
  BCN_0762: conserved hypothetical protein [K04085; EC 2.8.1.-]
  BCN_0761: conserved hypothetical protein [K04085; EC 2.8.1.-]
  BCN_4306: tRNA (5-methylaminomethyl-2-thiouridylate)-methyltransferase [K00566; EC 2.8.1.13]
  BCN_3375: molybdopterin converting factor, subunit 2 [K03635; EC 2.8.1.12]
  BCN_2095: molybdopterin converting factor, subunit 2 [K03635; EC 2.8.1.12]
  BCN_4629: molybdopterin converting factor, subunit 2 [K03635; EC 2.8.1.12]
  BCN_3380: molybdenum cofactor biosynthesis protein A [K03639; EC 4.1.99.22]
  BCN_2092: molybdenum cofactor biosynthesis protein A [K03639; EC 4.1.99.22]
  BCN_4634: molybdenum cofactor biosynthesis protein A [K03639; EC 4.1.99.22]
  BCN_3374: molybdopterin converting factor, subunit 1 [K03636]
  BCN_2096: molybdopterin converting factor, subunit 1 [K03636]
  BCN_4628: molybdopterin converting factor, subunit 1 [K03636]
  BCN_2093: hesA/moeB/thiF family protein [K21029; EC 2.7.7.80]
  BCN_4633: molybdopterin biosynthesis protein MoeB, putative [K21029; EC 2.7.7.80]
  BCN_3377: molybdopterin biosynthesis protein MoeB, putative [K21029; EC 2.7.7.80]
  BCN_4632: molybdenum cofactor biosynthesis protein MoaC [K03637; EC 4.6.1.17]
  BCN_4672: molybdenum cofactor biosynthesis protein B, putative [K03638; EC 2.7.7.75]
  BCN_4556: thiamine biosynthesis protein ThiI [K03151; EC 2.8.1.4]
  BCN_0709: conserved hypothetical protein [K03154]
  BCN_0711: hesA/moeB/thiF family protein [K03148; EC 2.7.7.73]
